AGORA2 Chlorobium phaeobacteroides DSM 266: Lysine metabolism
Organism: Chlorobium phaeobacteroides DSM 266
5 reactions and 4 genes.

- LL-2,6-Diaminoheptanedioate <=> meso-2,6-Diaminoheptanedioate in the cytosol. diaminopimelate epimerase (EC 5.1.1.7), encoded by CPHA266_RS01120.
- meso-2,6-Diaminoheptanedioate + H+ => CO2 + L-lysine in the cytosol. diaminopimelate decarboxylase (EC 4.1.1.20), encoded by CPHA266_RS08915.
- Acetyl-CoA + 2-Oxoglutarate + H2O => CoA + H+ + Homocitrate in the cytosol. homocitrate synthase (EC 2.3.3.14), encoded by CPHA266_RS09940.
- L-2-Amino-6-oxopimelate => H2O + H+ + 2,3,4,5-Tetrahydrodipicolinate in the cytosol. L-2-Amino-6-oxopimelate conversion to 2,3,4,5-Tetrahydrodipicolinate (spontaneous), no gene assigned.
- H2O + Succinyl-CoA + 2,3,4,5-Tetrahydrodipicolinate => CoA + N-Succinyl-2-L-amino-6-oxoheptanedioate in the cytosol. tetrahydrodipicolinate succinylase (EC 2.3.1.117), encoded by CPHA266_RS00200.

Genes: CPHA266_RS08915, CPHA266_RS01120, CPHA266_RS09940, CPHA266_RS00200